One subsystem of Path2Models BMID000000140282, a genome-scale metabolic model of Magnetococcus sp. (strain MC-1): 1 reaction and 4 genes.
The model assigns no subsystems; reactions are grouped by the KEGG pathway of their KEGG reaction, so a group may be only a fragment of its pathway. Arrows are two-way because the pipeline did not curate directions.

1. Acetyl-CoA:carbon-dioxide ligase (ADP-forming), EC 6.4.1.2
   H(+) + malonyl-CoA(5-) + ADP + phosphate <=> acetyl-CoA(4-) + ATP + bicarbonate  (intracellular)
   Genes: Mmc1_0666 or Mmc1_0667 or Mmc1_2330 or Mmc1_3222

Subsystem: Aflatoxin biosynthesis